One subsystem of ModelinRefCondition_hcys_L_c (bgoli/cbmpy-dev), a genome-scale metabolic model of an organism or community that the file does not name: 11 reactions.
The model file names no subsystems; reactions are grouped by the subsystem or pathway that their identifiers have in BiGG, VMH, KEGG or MetaCyc, so a group may be only a fragment of its pathway.

reaction | equation | compartment | EC | gene rule | PMID
Mehler reaction | H+ + 0.5 O2 + NADPH → H2O + NADP+ | cytosol | 1.6.3.2 | - | -
photosystem I (ferrocytochrome) | 2 Ferrocytochrome c6 [thylakoid lumen] + 2 Oxidized ferredoxin [cytosol] + 2 Photon [cytosol] → 2 Ferricytochrome c6 [thylakoid lumen] + 2 Reduced ferredoxin [cytosol] | several | - | - | -
ferredoxin---NADP+ reductase | H+ + NADP+ + 2 Reduced ferredoxin ⇌ NADPH + 2 Oxidized ferredoxin | cytosol | 1.18.1.2 | - | -
photosystem I (plastocyanin) | 2 Plastocyanin(Cu+) [thylakoid lumen] + 2 Oxidized ferredoxin [cytosol] + 2 Photon [cytosol] → 2 Plastocyanin(Cu2+) [thylakoid lumen] + 2 Reduced ferredoxin [cytosol] | several | - | - | -
Cyclic Electron Flow | 2 H+ [cytosol] + Plastoquinone [thylakoid lumen] + 2 Reduced ferredoxin [cytosol] → Plastoquinol [thylakoid lumen] + 2 Oxidized ferredoxin [cytosol] | several | - | - | -
cytochrome oxidase bd (plastocianine-8_ 2 protons) (lumen) | Plastoquinol + 0.5 O2 → Plastoquinone + H2O | thylakoid lumen | - | - | -
photosystem II | 2 H+ [cytosol] + Plastoquinone [thylakoid lumen] + H2O [thylakoid lumen] + 2 Photon [cytosol] → 2 H+ [thylakoid lumen] + Plastoquinol [thylakoid lumen] + 0.5 O2 [thylakoid lumen] | several | - | - | -
cytochrome b6/f complex | 2 H+ [cytosol] + Plastoquinol [thylakoid lumen] + 2 Plastocyanin(Cu2+) [thylakoid lumen] → 4 H+ [thylakoid lumen] + Plastoquinone [thylakoid lumen] + 2 Plastocyanin(Cu+) [thylakoid lumen] | several | - | - | -
cytochrome c oxidase, synechocystis (2 protons) | 4 H+ [cytosol] + 2 Plastocyanin(Cu+) [thylakoid lumen] + 0.5 O2 [thylakoid lumen] → 2 H+ [thylakoid lumen] + 2 Plastocyanin(Cu2+) [thylakoid lumen] + H2O [thylakoid lumen] | several | - | - | -
cytochrome b6/f complex | 2 H+ [cytosol] + 2 Ferricytochrome c6 [thylakoid lumen] + Plastoquinol [thylakoid lumen] → 4 H+ [thylakoid lumen] + 2 Ferrocytochrome c6 [thylakoid lumen] + Plastoquinone [thylakoid lumen] | several | - | - | -
cytochrome c oxidase, synechocystis (2 protons) | 4 H+ [cytosol] + 2 Ferrocytochrome c6 [thylakoid lumen] + 0.5 O2 [thylakoid lumen] → 2 H+ [thylakoid lumen] + 2 Ferricytochrome c6 [thylakoid lumen] + H2O [thylakoid lumen] | several | - | - | -

Subsystem: Photosynthesis